di-trans,poly-cis-undecaprenyl phosphate biosynthesis in an organism or community that the file does not name
Subsystem of C_comes_ATCC27758 (cumbof/muODE), a genome-scale metabolic model of an organism or community that the file does not name. It holds 9 reactions and 1 gene.

reaction | equation | compartment | EC | gene rule | PMID
rxn04308_c0: (2E,6E)-farnesyl-diphosphate:isopentenyl-diphosphate cistransferase (adding 8 isopentenyl units) | 7 Isopentenyldiphosphate + trans,trans,cis-Geranylgeranyl diphosphate → 7 H+ + 7 PPi + Bactoprenyl diphosphate | cytosol | 2.5.1.31 | NZ_DS499541_1_87 | -
rxn09345_c0: Undecaprenyl diphosphate synthase | 8 Isopentenyldiphosphate + Farnesyldiphosphate → 8 H+ + 8 PPi + Bactoprenyl diphosphate | cytosol | 2.5.1.31 | NZ_DS499541_1_87 | -
rxn33834_c0: trans,trans,cis-geranylgeranyl-diphosphate:isopentenyl-diphosphate | H+ + Isopentenyldiphosphate + trans,trans,cis-Geranylgeranyl diphosphate → PPi + ditrans,dicis-Pentaprenyl diphosphate | cytosol | 2.5.1.31 | NZ_DS499541_1_87 | -
rxn33576_c0: ditrans,dicis-pentaprenyl-diphosphate:isopentenyl-diphosphate | Isopentenyldiphosphate + ditrans,dicis-Pentaprenyl diphosphate → H+ + PPi + ditrans,tricis-Hexaprenyl diphosphate | cytosol | 2.5.1.31 | NZ_DS499541_1_87 | -
rxn33320_c0: ditrans,tricis-hexaprenyl-diphosphate:isopentenyl-diphosphate | Isopentenyldiphosphate + ditrans,tricis-Hexaprenyl diphosphate → H+ + PPi + ditrans,tetracis-Heptaprenyl diphosphate | cytosol | 2.5.1.31 | NZ_DS499541_1_87 | -
rxn33047_c0: ditrans,tetracis-heptaprenyl-diphosphate:isopentenyl-diphosphate | Isopentenyldiphosphate + ditrans,tetracis-Heptaprenyl diphosphate → H+ + PPi + ditrans,pentacis-Octaprenyl diphosphate | cytosol | 2.5.1.31 | NZ_DS499541_1_87 | -
rxn32808_c0: ditrans,pentacis-octaprenyl-diphosphate:isopentenyl-diphosphate | Isopentenyldiphosphate + ditrans,pentacis-Octaprenyl diphosphate → H+ + PPi + ditrans,hexacis-Nonaprenyl diphosphate | cytosol | 2.5.1.31 | NZ_DS499541_1_87 | -
rxn32623_c0: ditrans,hexacis-nonaprenyl-diphosphate:isopentenyl-diphosphate | Isopentenyldiphosphate + ditrans,hexacis-Nonaprenyl diphosphate → 3 H+ + PPi + all trans Decaprenyl diphosphate | cytosol | 2.5.1.31 | NZ_DS499541_1_87 | -
rxn33674_c0: Di-trans-poly-cis-decaprenylcistransferase | Isopentenyldiphosphate + all trans Decaprenyl diphosphate → H+ + PPi + Bactoprenyl diphosphate | cytosol | 2.5.1.31 | NZ_DS499541_1_87 | -